Path2Models BMID000000141021: Vitamin B6 metabolism
Organism: Borrelia afzelii (strain PKo)
6 reactions and 1 gene.
The model assigns no subsystems; reactions are grouped by the KEGG pathway of their KEGG reaction, so a group may be only a fragment of its pathway. Arrows are two-way because the pipeline did not curate directions.

1. ATP:pyridoxal 5'-phosphotransferase, EC 2.7.1.35
   H(+) + pyridoxamine 5'-phosphate(1-) + ADP <=> ATP + pyridoxaminium(1+)  (intracellular)
   Genes: BAPKO_0816

2. pyridoxamine-5'-phosphate phosphohydrolase, EC 3.1.3.74
   H2O + pyridoxamine 5'-phosphate(1-) <=> pyridoxaminium(1+) + phosphate  (intracellular)
   Genes: BAPKO_0816

3. ATP:pyridoxine 5'-phosphotransferase, EC 2.7.1.-, 2.7.1.35
   H(+) + pyridoxine 5'-phosphate(2-) + ADP <=> ATP + pyridoxine  (intracellular)
   Genes: BAPKO_0816

4. pyridoxine-5'-phosphate phosphohydrolase, EC 3.1.3.74
   H2O + pyridoxine 5'-phosphate(2-) <=> pyridoxine + phosphate  (intracellular)
   Genes: BAPKO_0816

5. ATP:pyridoxal 5'-phosphotransferase, EC 2.7.1.35
   H(+) + pyridoxal 5'-phosphate + ADP <=> ATP + pyridoxal  (intracellular)
   Genes: BAPKO_0816

6. pyridoxal-5'-phosphate phosphohydrolase, EC 3.1.3.74
   pyridoxal + phosphate <=> pyridoxal 5'-phosphate + H2O  (intracellular)
   Genes: BAPKO_0816